1354.501 (emmamglass/ProbioticsAndWomensHealth): Glycine, serine and threonine metabolism
Organism: Enterococcus hirae
13 reactions and 19 genes.
The model file names no subsystems; reactions are grouped by the subsystem or pathway that their identifiers have in BiGG, VMH, KEGG or MetaCyc, so a group may be only a fragment of its pathway.
Identifiers like pgd:Gal_00468 are KEGG genes, often of other species, which seem to stand in for this genome's matching genes.

- Creatine + H2O => Urea + Sarcosine in the cytosol. Creatine amidinohydrolase (EC 3.5.3.3), encoded by pgd:Gal_00468 or mamo:A6B35_32655.
- phosphoserine + H2O => Phosphate + L-Serine in the cytosol. L-O-Phosphoserine phosphohydrolase (EC 3.1.3.3), encoded by pcat:Pcatena_05720 or tam:Theam_1342 or tli:Tlie_0817 or obj:EIO64_02585.
- L-Serine + Tetrahydrofolate <=> 5-10-Methylenetetrahydrofolate + H2O + Glycine in the cytosol. 5,10-Methylenetetrahydrofolate:glycine hydroxymethyltransferase (EC 2.1.2.1), encoded by ehr:EHR_01970 or aji:C0Z10_10315.
- Acetyl-CoA + Glycine <=> CoA + L-2-Amino-acetoacetate in the cytosol. Acetyl-Coa:Glycine C-Acetyltransferase (EC 2.3.1.29), encoded by ehr:EHR_12255.
- L-Threonine + NAD <=> L-2-Amino-acetoacetate + NADH + H+ in the cytosol. L-Threonine:NAD+ oxidoreductase (EC 1.1.1.103), encoded by fek:C1H87_02770.
- L-Serine => NH3 + Pyruvate in the cytosol. L-Serine Ammonia-Lyase (EC 4.2.1.13, 4.3.1.17, 4.3.1.19), encoded by ehr:EHR_02845 or ehr:EHR_02840.
- NADP + Glycerate <=> Hydroxypyruvate + NADPH + H+ in the cytosol. D-Glycerate Dehydrogenase (EC 1.1.1.79, 1.1.1.81), encoded by ebv:F0358_10425.
- NAD + Glycerate <=> NADH + H+ + Hydroxypyruvate in the cytosol. D-Glycerate Dehydrogenase (EC 1.1.1.26, 1.1.1.29, 1.1.1.81), encoded by ebv:F0358_10425.
- NAD + 3-Phosphoglycerate <=> 3-Phosphonooxypyruvate + NADH + H+ in the cytosol. Phosphoglycerate Dehydrogenase (EC 1.1.1.95), encoded by ehr:EHR_13915.
- ATP + L-Aspartate <=> ADP + 4-Phospho-L-aspartate in the cytosol. Aspartate Kinase (EC 2.7.2.4), encoded by ehr:EHR_03080.
- 4-Phospho-L-aspartate + NADPH + H+ <=> L-Aspartate4-semialdehyde + NADP + Phosphate in the cytosol. Aspartate-Semialdehyde Dehydrogenase (EC 1.2.1.11), encoded by kci:CKCE_0405 or ehr:EHR_03085.
- Dihydrolipolprotein + NAD <=> Lipoylprotein + NADH + H+ in the cytosol. dihydrolipoylprotein:NAD+ oxidoreductase (EC 1.8.1.4), encoded by ehr:EHR_12850.
- Ectoine + H2O <=> (2S)-2-acetamido-4-aminobutanoate in the cytosol. R09800 (EC 3.5.4.44), encoded by ble:BleG1_4014.

Genes: pgd:Gal_00468, mamo:A6B35_32655, ehr:EHR_01970, aji:C0Z10_10315, ehr:EHR_02845, ehr:EHR_02840, pcat:Pcatena_05720, tam:Theam_1342, tli:Tlie_0817, obj:EIO64_02585, fek:C1H87_02770, kci:CKCE_0405, ehr:EHR_03085, ebv:F0358_10425, ehr:EHR_12255, ehr:EHR_13915, ehr:EHR_03080, ehr:EHR_12850, ble:BleG1_4014